Fructose and mannose metabolism in Escherichia coli 2362 75
Subsystem of AGORA2 Escherichia coli 2362 75, a genome-scale metabolic model of Escherichia coli 2362 75, version 2.01. It holds 31 reactions and 65 genes.

1. ATP:D-allose 6-phosphotransferase (A6PT)
   D-Allose + ATP <-> ADP + D-Allose 6-phosphate + H+  (cytosol)
   Genes: WP_000291307.1

2. alpha-D-mannosyl-3-phosphoglycerate phosphohydrolase (AMPGPH)
   2-(alpha-D-Mannosyl)-3-phosphoglycerate + H2O <-> H+ + 2(alpha-D-Mannosyl)-D-glycerate + phosphate  (cytosol)
   Genes: WP_001339356.1

3. D-Fructose 2-phosphate phosphatase (DF2PP)
   beta-D-Fructose 2-phosphate + H2O <-> D-Fructose + H+ + phosphate  (cytosol)
   Genes: WP_001298457.1

4. Hexokinase (D-Fructose:ATP) (HEX7), EC 2.7.1.1, 2.7.1.4
   ATP + D-Fructose -> ADP + D-Fructose 6-phosphate + H+  (cytosol)
   KEGG R00867; MetaNetX MNXR100614

5. ADP:D-fructose-6-phosphate 1-phosphotransferase (ADP1P)
   ADP + D-Fructose 6-phosphate <-> AMP + D-Fructose 1,6-bisphosphate + H+  (cytosol)
   Genes: EC236275_RS07510 or WP_000196715.1 or EC236275_RS14950 or WP_000285497.1 or WP_001339851.1

6. mannitol-1-phosphate 5-dehydrogenase (M1PD), EC 1.1.1.17
   D-Mannitol 1-phosphate + NAD+ <-> D-Fructose 6-phosphate + H+ + NADH  (cytosol)
   Genes: (WP_071524622.1 or WP_000645407.1 or EC236275_RS06505) or (WP_000645407.1 or WP_071524622.1 or EC236275_RS06505)
   MetaNetX MNXR83262

7. Mannose-6-Phosphate Isomerase (MAN6PI), EC 5.3.1.8
   D-Mannose 6-phosphate <-> D-Fructose 6-phosphate  (cytosol)
   Genes: EC236275_RS09975 or EC236275_RS12985 or WP_001170687.1 or EC236275_RS10025
   KEGG R01819; MetaNetX MNXR101382

8. sorbitol-6-phosphate dehydrogenase (SBTPD), EC 1.1.1.140
   NAD+ + D-Sorbitol 6-phosphate <-> D-Fructose 6-phosphate + H+ + NADH  (cytosol)
   Genes: (WP_001195410.1 or EC236275_RS18790) or (EC236275_RS18790 or WP_001195410.1)
   MetaNetX MNXR84172

9. Ketohexokinase (KHK), EC 2.7.1.3
   ATP + D-Fructose -> ADP + D-Fructose 1-phosphate + H+  (cytosol)
   Genes: EC236275_RS18540
   Rhea 18148; KEGG R00866; MetaNetX MNXR100936

10. D-Fructose 1-Phosphate D-Glyceraldehyde-3-Phosphate-Lyase (FBA2), EC 4.1.2.13
   D-Fructose 1-phosphate <-> Dihydroxyacetone phosphate + D-Glyceraldehyde  (cytosol)
   Genes: EC236275_RS21075 or WP_000440775.1
   Rhea 30854; KEGG R02568; MetaNetX MNXR99460

11. L-fuculose 1-phosphate aldolase (FCLPA), EC 4.1.2.17
   L-Fuculose 1-phosphate <-> Dihydroxyacetone phosphate + (S)-lactaldehyde  (cytosol)
   Genes: EC236275_RS20550 or EC236275_RS04380
   MetaNetX MNXR82812

12. Rhamnulose-1-phosphate aldolase (RMPA), EC 4.1.2.19
   L-Rhamnulose 1-phosphate <-> Dihydroxyacetone phosphate + (S)-lactaldehyde  (cytosol)
   Genes: WP_001179755.1 or EC236275_RS00785
   MetaNetX MNXR84117

13. Triokinase (TRIOK), EC 2.7.1.28
   ATP + D-Glyceraldehyde -> ADP + Glyceraldehyde 3-phosphate + H+  (cytosol)
   Genes: WP_001339221.1 or EC236275_RS22640
   KEGG R01059; MetaNetX MNXR104940

14. D-mannitol dehydrogenase (MANAD_D), EC 1.1.1.67, 1.1.1.11
   D-Mannitol + NAD+ <-> D-Fructose + H+ + NADH  (cytosol)
   Genes: EC236275_RS09775 or WP_000660943.1
   MetaNetX MNXR79224

15. xylose isomerase (XYLI2), EC 5.3.1.5
   D-glucose <-> D-Fructose  (cytosol)
   Genes: (EC236275_RS06365 or WP_001149592.1) or (WP_000789981.1 or EC236275_RS18815)
   MetaNetX MNXR93649

16. ATP:erythritol 4-phosphotransferase (ETLPT)
   ATP + Erythritol <-> ADP + D-Erythritol 4-phosphate  (cytosol)
   Genes: WP_000136816.1 or EC236275_RS00910

17. Fructose-2, 6-Bisphosphate 2-Phosphatase (FBP26), EC 3.1.3.46
   beta-D-fructofuranose 2,6-bisphosphate(4-) + H2O -> D-Fructose 6-phosphate + phosphate  (cytosol)
   Genes: EC236275_RS18345 or EC236275_RS22475 or EC236275_RS18360 or EC236275_RS18350
   KEGG R02731; MetaNetX MNXR99466

18. L-fucose isomerase (FCI), EC 5.3.1.25
   L-fucose <-> L-fuculose  (cytosol)
   Genes: EC236275_RS20560 or WP_000724164.1
   MetaNetX MNXR2192

19. L-fuculokinase (FCLK), EC 2.7.1.51
   ATP + L-fuculose -> ADP + L-Fuculose 1-phosphate + H+  (cytosol)
   Genes: (WP_000808354.1 or EC236275_RS20565) or WP_001171665.1
   MetaNetX MNXR2193

20. Fucokinase (FK), EC 2.7.1.52
   ATP + L-fucose -> ADP + L-Fucose 1-phosphate + H+  (cytosol)
   Genes: EC236275_RS09190 or WP_000091263.1
   MetaNetX MNXR99595

21. Hexokinase (D-Mannose:ATP) (HEX4), EC 2.7.1.1, 2.7.1.7
   ATP + D-Mannose -> ADP + H+ + D-Mannose 6-phosphate  (cytosol)
   Rhea 11031; KEGG R01326; MetaNetX MNXR95795

22. Phosphomannomutase (PMANM), EC 5.4.2.8
   D-Mannose 1-phosphate <-> D-Mannose 6-phosphate  (cytosol)
   Genes: EC236275_RS09980 or EC236275_RS10030
   Rhea 11143; KEGG R01818; MetaNetX MNXR101729

23. Mannose-1-Phosphate Guanylyltransferase (GDP) (MAN1PT2), EC 2.7.7.22
   GDP + H+ + D-Mannose 1-phosphate -> GDP-alpha-D-mannose(2-) + phosphate  (cytosol)
   Genes: (EC236275_RS10025 or EC236275_RS09975) or (EC236275_RS10025 or EC236275_RS09975)
   Rhea 12908; KEGG R00883; MetaNetX MNXR101376

24. GDP-D-Mannose Dehydratase (GMAND), EC 4.2.1.47
   GDP-alpha-D-mannose(2-) -> GDP-4-dehydro-6-deoxy-alpha-D-mannose(2-) + H2O  (cytosol)
   Genes: EC236275_RS10020 or EC236275_RS09955 or WP_000048190.1 or WP_024168705.1
   Rhea 23823; KEGG R00888; MetaNetX MNXR100377

25. GDP-L-Fucose Synthase (GFUCS), EC 1.1.1.271
   GDP-4-dehydro-6-deoxy-alpha-D-mannose(2-) + H+ + NADPH -> GDP-L-fucose(2-) + NADP+  (cytosol)
   Genes: EC236275_RS10055 or EC236275_RS09960
   Rhea 18888; KEGG R05692; MetaNetX MNXR100108

26. Alpha-galactosidase (EC 3.2.1.22) (MANA4)
   H2O + mannotriose (beta-1,4) <-> D-Galactose + Melibiose  (cytosol)
   Genes: EC236275_RS16935
   MetaNetX MNXR79744

27. mannitol 1 phosphatase (MNLP)
   H2O + D-Mannitol 1-phosphate -> D-Mannitol + phosphate  (cytosol)
   Genes: EC236275_RS02540
   MetaNetX MNXR33003

28. L-rhamnose isomerase (RMI), EC 5.3.1.14
   L-Rhamnose <-> L-Rhamnulose  (cytosol)
   Genes: (EC236275_RS00790 or WP_001340153.1) or (EC236275_RS00790 or WP_001340153.1)
   MetaNetX MNXR4630

29. rhamnulokinase (RMK), EC 2.7.1.5
   ATP + L-Rhamnulose -> ADP + H+ + L-Rhamnulose 1-phosphate  (cytosol)
   Genes: EC236275_RS00795 or WP_000144097.1
   MetaNetX MNXR4631

30. salicylaldehyde:NAD+ oxidoreductase (SCALDOR)
   H2O + NAD+ + Salicylaldehyde <-> 2 H+ + NADH + Salicylic acid, o-Hydroxybenzoic acid  (cytosol)
   Genes: EC236275_RS05675 or WP_001289165.1 or WP_000799949.1

31. L-sorbose 1-phosphate reductase (SRBL1PR), EC 1.1.1.-
   NADPH + L-Sorbose 1-phosphate <-> NADP+ + D-Sorbitol 6-phosphate  (cytosol)
   Genes: EC236275_RS18765 or WP_000858541.1 or WP_000853194.1
   MetaNetX MNXR59462